Phosphatidylethanolamine Biosynthesis PE(18:1(9Z)/22:1(13Z)) (SMP0015279, PW016151)

Organism: Homo sapiens
Category: Metabolite Pathway / Metabolic

Description
Phosphatidylethanolamines (PE) are a class of phospholipids that incorporate a phosphoric acid headgroup into a diacylglycerol backbone. They are the second most abundant phospholipid in eukaryotic cell membranes, and contrary to phosphatidylcholine, it is concentrated with phosphatidylserine in the cell membrane's inner leaflet. In Homo sapiens, there exist two phosphatidylethanolamine biosynthesis pathways. In the visualization, all enzymes that are dark green in colour are membrane-localized. The first pathway synthesizes phosphatidylethanolamine from ethanolamine via the Kennedy pathway. First, the cytosol-localized enzyme choline/ethanolamine kinase catalyzes the conversion of choline into phosphocholine. Second, choline-phosphate cytidylyltransferase, localized to the endoplasmic reticulum membrane, catalyzes the conversion of phosphocholine to CDP-choline. Last, choline/ethanolaminephosphotransferase catalyzes phosphatidylcholine biosynthesis from CDP-choline. It requires either magnesium or manganese ions as cofactors. Phosphatidylethanolamine is also synthesized from phosphatidylserine at the mitochondrial inner membrane by phosphatidylserine decarboxylase. Phosphatidylserine, itself, is synthesized using a base-exchange reaction with phosphatidylcholine. This reaction is catalyzed by phosphatidylserine synthase which is located in the endoplasmic reticulum membrane.

Proteins
Phosphatidylserine synthase 1 (PTDSS1, P48651); Phosphatidylserine decarboxylase proenzyme (PISD, Q9UG56); Ethanolamine-phosphate cytidylyltransferase (PCYT2, Q99447); Choline/ethanolaminephosphotransferase 1 (CEPT1, Q9Y6K0); Choline kinase alpha (CHKA, P35790)

Metabolites
Adenosine diphosphate; Adenosine triphosphate; CDP-Ethanolamine; Carbon dioxide; Choline; Cytidine monophosphate; Cytidine triphosphate; DG(18:1(9Z)/22:1(13Z)/0:0); Ethanolamine; Hydrogen Ion; L-Serine; O-Phosphoethanolamine; PC(18:1(9Z)/22:1(13Z)); PE(18:1(9Z)/22:1(13Z)); PS(18:1(9Z)/22:1(13Z)); Pyrophosphate

Reactions
1. Ethanolamine + Adenosine triphosphate => Adenosine diphosphate + Hydrogen Ion + O-Phosphoethanolamine; catalysed by Choline kinase alpha (CHKA); EC 2.7.1.82
2. Cytidine triphosphate + O-Phosphoethanolamine => CDP-Ethanolamine + Pyrophosphate; catalysed by Ethanolamine-phosphate cytidylyltransferase (PCYT2); EC 2.7.7.14
3. CDP-Ethanolamine + DG(18:1(9Z)/22:1(13Z)/0:0) => Cytidine monophosphate + PE(18:1(9Z)/22:1(13Z)); catalysed by Choline/ethanolaminephosphotransferase 1 (CEPT1)
4. PC(18:1(9Z)/22:1(13Z)) + L-Serine => Choline + PS(18:1(9Z)/22:1(13Z)); catalysed by Phosphatidylserine synthase 1 (PTDSS1); EC 2.7.8.-
5. PS(18:1(9Z)/22:1(13Z)) => PE(18:1(9Z)/22:1(13Z)) + Carbon dioxide; catalysed by Phosphatidylserine decarboxylase proenzyme (PISD)

Linked pathways
Phosphatidylcholine Biosynthesis via PC(18:1(9Z)/22:1(13Z))

References
PMID 22791820, PMID 10893425, PMID 19915674, PMID 1618328, PMID 16554811, PMID 15489334, PMID 9083101, PMID 14702039